Sulfur cycle - Streptococcus pneumoniae SPN034183 (serotype 3)
KEGG pathway spnu01320
Organism: Streptococcus pneumoniae SPN034183 (serotype 3) (Prokaryotes > Bacteria > Bacilli > Streptococcus)
Derived from the reference map by orthology, which does not show that the pathway is active here.
Class: Pathway map

Sulfur is one of the six most common chemical elements CHNOPS that constitute living organisms. This map shows a biogeochemical cycle of sulfur compounds and how different microorganisms are responsible for chemical transformations under different environments including atmospheric, hydrospheric and lithospheric environments. Details of chemical reactions and responsible enzymes are shown in map00920 for Sulfur metabolism. Here chemical transformations are represented by KEGG modules, including sulfur reduction from elemental sulfur to hydrogen sulfide by sulfur-reducing bacteria and archaea, sulfide oxidation from hydrogen sulfide to elemental sulfur by sulfur-oxidizing phototrophs, sulfur oxidataion from thiosulfate to sulfate by sulfur-oxidizing chemotrophs, dissimilatory sulfate reduction by sulfate-reducing bacteria and archaea, and assimilatory sulfate reduction by both prokaryotes and eukaryotes excluding animals.

## Reactions
  Hydrogen sulfide => L-Cysteine. O-Acetyl-L-serine + Hydrogen sulfide <=> L-Cysteine + Acetate (R00897, EC 2.5.1.47). Catalysed by cysteine synthase: cysM (SPN034183_19540).

## Modules complete in this genome
  Cysteine biosynthesis, serine => cysteine (M00021)
